One subsystem of AGORA2 Pseudomonas putida ND6, a genome-scale metabolic model of Pseudomonas putida ND6, version 2.01: 375 reactions (part 2 of 2).
Reactions are grouped by the subsystem they have in other AGORA2 strains.

185. Glycyl-L-phenylalanine transport via ABC system, periplasmatic
   ATP [cytoplasm] + Glycylphenylalanine [periplasm] + H2O [cytoplasm] → ADP [cytoplasm] + Glycylphenylalanine [cytoplasm] + H+ [cytoplasm] + phosphate [cytoplasm]

186. Glycylproline diffusion extracellular to periplasm
   Glycylproline [extracellular] ⇌ Glycylproline [periplasm]

187. Glycyl-L-proline transport via ABC system, periplasmatic
   ATP [cytoplasm] + Glycylproline [periplasm] + H2O [cytoplasm] → ADP [cytoplasm] + Glycylproline [cytoplasm] + H+ [cytoplasm] + phosphate [cytoplasm]

188. Glycyl-L-tyrosine diffusion extracellular to periplasm
   Glycyl-L-tyrosine [extracellular] ⇌ Glycyl-L-tyrosine [periplasm]

189. Glycyl-L-tyrosine transport via ABC system, periplasmatic
   ATP [cytoplasm] + Glycyl-L-tyrosine [periplasm] + H2O [cytoplasm] → ADP [cytoplasm] + Glycyl-L-tyrosine [cytoplasm] + H+ [cytoplasm] + phosphate [cytoplasm]

190. Glycine diffusion extracellular to periplasm
   Glycine [extracellular] ⇌ Glycine [periplasm]

191. Glycine Reversible Transport via Proton Symport, periplasmatic
   Glycine [periplasm] + H+ [periplasm] ⇌ Glycine [cytoplasm] + H+ [cytoplasm]

192. Water diffusion extracellular to periplasm
   H2O [extracellular] ⇌ H2O [periplasm]

193. H2O Transport via Diffusion, periplasmatic
   H2O [periplasm] ⇌ H2O [cytoplasm]

194. Hexadecanoate (n-C16:0) diffusion extracellular to periplasm
   Hexadecanoate (n-C16:0) [extracellular] ⇌ Hexadecanoate (n-C16:0) [periplasm]

195. Hexadecanoate transport via proton symport, periplasmatic
   H+ [periplasm] + Hexadecanoate (n-C16:0) [periplasm] → H+ [cytoplasm] + Hexadecanoate (n-C16:0) [cytoplasm]

196. hexanesulfonate diffusion extracellular to periplasm
   hexanesulfonate [extracellular] ⇌ hexanesulfonate [periplasm]

197. hexanesulfonate transport via ABC system, periplasmatic
   ATP [cytoplasm] + H2O [cytoplasm] + hexanesulfonate [periplasm] → ADP [cytoplasm] + H+ [cytoplasm] + hexanesulfonate [cytoplasm] + phosphate [cytoplasm]

198. Mercury (Hg+2) ABC transporter, periplasmatic
   ATP [cytoplasm] + H2O [cytoplasm] + Hg2+ [cytoplasm] → ADP [cytoplasm] + H+ [cytoplasm] + Hg2+ [periplasm] + phosphate [cytoplasm]

199. Hg2+ diffusion extracellular to periplasm
   Hg2+ [extracellular] ⇌ Hg2+ [periplasm]

200. L-histidine diffusion extracellular to periplasm
   L-histidine [extracellular] ⇌ L-histidine [periplasm]

201. Transport of L-Histidine by Y+ Transporter, periplasmatic
   L-histidine [cytoplasm] ⇌ L-histidine [periplasm]

202. L-histidine transport via ABC system, periplasmatic, EC 3.6.3.21
   ATP [cytoplasm] + H2O [cytoplasm] + L-histidine [periplasm] → ADP [cytoplasm] + H+ [cytoplasm] + L-histidine [cytoplasm] + phosphate [cytoplasm]

203. L histidine transport in via proton symport, periplasmatic
   H+ [periplasm] + L-histidine [periplasm] → H+ [cytoplasm] + L-histidine [cytoplasm]

204. Hypoxanthine diffusion extracellular to periplasm
   Hypoxanthine [extracellular] ⇌ Hypoxanthine [periplasm]

205. Hypoxanthine Transport, periplasmatic
   Hypoxanthine [periplasm] ⇌ Hypoxanthine [cytoplasm]

206. proton diffusion extracellular to periplasm
   H+ [extracellular] ⇌ H+ [periplasm]

207. L-isoleucine diffusion extracellular to periplasm
   L-isoleucine [extracellular] ⇌ L-isoleucine [periplasm]

208. L-isoleucine transport via ABC system, periplasmatic
   ATP [cytoplasm] + H2O [cytoplasm] + L-isoleucine [periplasm] → ADP [cytoplasm] + H+ [cytoplasm] + L-isoleucine [cytoplasm] + phosphate [cytoplasm]

209. L-isoleucine reversible transport via proton symport, periplasmatic
   H+ [periplasm] + L-isoleucine [periplasm] ⇌ H+ [cytoplasm] + L-isoleucine [cytoplasm]

210. Transport of L-Isoleucine  via Sodium Symport, periplasmatic
   L-isoleucine [periplasm] + Sodium [periplasm] → L-isoleucine [cytoplasm] + Sodium [cytoplasm]

211. Isethionic acid diffusion extracellular to periplasm
   Isethionic acid [extracellular] ⇌ Isethionic acid [periplasm]

212. isethionate transport via ABC system, periplasmatic
   ATP [cytoplasm] + H2O [cytoplasm] + Isethionic acid [periplasm] → ADP [cytoplasm] + H+ [cytoplasm] + Isethionic acid [cytoplasm] + phosphate [cytoplasm]

213. Isovalerate, 3-Methylbutanoate diffusion extracellular to periplasm
   Isovalerate, 3-Methylbutanoate [extracellular] ⇌ Isovalerate, 3-Methylbutanoate [periplasm]

214. Isovalerate transport via proton symport, periplasmatic
   H+ [periplasm] + Isovalerate, 3-Methylbutanoate [periplasm] ⇌ H+ [cytoplasm] + Isovalerate, 3-Methylbutanoate [cytoplasm]

215. D-lactate diffusion extracellular to periplasm
   D-lactate [extracellular] ⇌ D-lactate [periplasm]

216. D-Lactate Transport via Proton Symport, periplasmatic
   H+ [periplasm] + D-lactate [periplasm] ⇌ H+ [cytoplasm] + D-lactate [cytoplasm]

217. L-lactate diffusion extracellular to periplasm
   L-lactate [extracellular] ⇌ L-lactate [periplasm]

218. L-Lactate Reversible Transport via Proton Symport, periplasmatic
   H+ [periplasm] + L-lactate [periplasm] ⇌ H+ [cytoplasm] + L-lactate [cytoplasm]

219. L-cysteate(1-) diffusion extracellular to periplasm
   L-cysteate(1-) [extracellular] ⇌ L-cysteate(1-) [periplasm]

220. L-cysteate transport via ABC system, periplasmatic
   L-cysteate(1-) [periplasm] + ATP [cytoplasm] + H2O [cytoplasm] → L-cysteate(1-) [cytoplasm] + ADP [cytoplasm] + H+ [cytoplasm] + phosphate [cytoplasm]

221. L-leucine diffusion extracellular to periplasm
   L-leucine [extracellular] ⇌ L-leucine [periplasm]

222. L-leucine transport via ABC system, periplasmatic
   ATP [cytoplasm] + H2O [cytoplasm] + L-leucine [periplasm] → ADP [cytoplasm] + H+ [cytoplasm] + L-leucine [cytoplasm] + phosphate [cytoplasm]

223. L-leucine reversible transport via proton symport, periplasmatic
   H+ [periplasm] + L-leucine [periplasm] ⇌ H+ [cytoplasm] + L-leucine [cytoplasm]

224. Transport of L-Leucine via Sodium Symport, periplasmatic
   L-leucine [periplasm] + Sodium [periplasm] → L-leucine [cytoplasm] + Sodium [cytoplasm]

225. L-lysine diffusion extracellular to periplasm
   L-lysine [extracellular] ⇌ L-lysine [periplasm]

226. L-lysine reversible transport via proton symport, periplasmatic
   H+ [periplasm] + L-lysine [periplasm] ⇌ H+ [cytoplasm] + L-lysine [cytoplasm]

227. L-lysine transport out via proton antiport (cytoplasm to extracellular), periplasmatic
   H+ [periplasm] + L-lysine [cytoplasm] → H+ [cytoplasm] + L-lysine [periplasm]

228. Maltose diffusion extracellular to periplasm
   Maltose [extracellular] ⇌ Maltose [periplasm]

229. maltose transport via PEP:Pyr PTS, periplasmatic
   Maltose [periplasm] + Phosphoenolpyruvate [cytoplasm] → Maltose 6-phosphate [cytoplasm] + Pyruvate [cytoplasm]

230. (S)-malate(2-) diffusion extracellular to periplasm
   L-malate [extracellular] ⇌ L-malate [periplasm]

231. Malate transport via proton symport (2 H), periplasmatic
   2 H+ [periplasm] + L-malate [periplasm] → 2 H+ [cytoplasm] + L-malate [cytoplasm]

232. L-malate reversible transport via proton symport, periplasmatic
   H+ [periplasm] + L-malate [periplasm] ⇌ H+ [cytoplasm] + L-malate [cytoplasm]

233. D-Mannose diffusion extracellular to periplasm
   D-Mannose [extracellular] ⇌ D-Mannose [periplasm]

234. D-mannose transport via PEP:Pyr PTS, periplasmatic
   D-Mannose [periplasm] + Phosphoenolpyruvate [cytoplasm] → D-Mannose 6-phosphate [cytoplasm] + Pyruvate [cytoplasm]

235. methanol diffusion extracellular to periplasm
   methanol [extracellular] ⇌ methanol [periplasm]

236. Methanol Diffusion, periplasmatic
   methanol [periplasm] ⇌ methanol [cytoplasm]

237. L-methionyl-L-alanine diffusion extracellular to periplasm
   L-methionyl-L-alanine [extracellular] ⇌ L-methionyl-L-alanine [periplasm]

238. L-methionyl-L-alanine transport via ABC system, periplasmatic
   ATP [cytoplasm] + H2O [cytoplasm] + L-methionyl-L-alanine [periplasm] → ADP [cytoplasm] + H+ [cytoplasm] + L-methionyl-L-alanine [cytoplasm] + phosphate [cytoplasm]

239. L-methionine-R-sulfoxide diffusion extracellular to periplasm
   L-methionine-R-sulfoxide [extracellular] ⇌ L-methionine-R-sulfoxide [periplasm]

240. L-methionine R-oxide transport via ABC system, periplasmatic
   ATP [cytoplasm] + H2O [cytoplasm] + L-methionine-R-sulfoxide [periplasm] → ADP [cytoplasm] + H+ [cytoplasm] + L-methionine-R-sulfoxide [cytoplasm] + phosphate [cytoplasm]

241. L-Methionine Sulfoxide diffusion extracellular to periplasm
   L-Methionine Sulfoxide [extracellular] ⇌ L-Methionine Sulfoxide [periplasm]

242. L-methionine S-oxide transport via ABC system, periplasmatic
   ATP [cytoplasm] + H2O [cytoplasm] + L-Methionine Sulfoxide [periplasm] → ADP [cytoplasm] + H+ [cytoplasm] + L-Methionine Sulfoxide [cytoplasm] + phosphate [cytoplasm]

243. D-Methionine diffusion extracellular to periplasm
   D-Methionine [extracellular] ⇌ D-Methionine [periplasm]

244. D-methionine transport via ABC system, periplasmatic
   ATP [cytoplasm] + H2O [cytoplasm] + D-Methionine [periplasm] → ADP [cytoplasm] + H+ [cytoplasm] + D-Methionine [cytoplasm] + phosphate [cytoplasm]

245. L-methionine diffusion extracellular to periplasm
   L-methionine [extracellular] ⇌ L-methionine [periplasm]

246. L-methionine transport via ABC system, periplasmatic
   ATP [cytoplasm] + H2O [cytoplasm] + L-methionine [periplasm] → ADP [cytoplasm] + H+ [cytoplasm] + L-methionine [cytoplasm] + phosphate [cytoplasm]

247. magnesium diffusion extracellular to periplasm
   magnesium [extracellular] ⇌ magnesium [periplasm]

248. magnesium transport via ABC system, periplasmatic
   ATP [cytoplasm] + H2O [cytoplasm] + magnesium [periplasm] → ADP [cytoplasm] + H+ [cytoplasm] + magnesium [cytoplasm] + phosphate [cytoplasm]

249. magnesium transport in/out via permease (no H+), periplasmatic
   magnesium [cytoplasm] ⇌ magnesium [periplasm]

250. Menaquinone Secretion/ Uptake (Menaquinone 8), periplasmatic
   Menaquinone 8 [cytoplasm] ⇌ Menaquinone 8 [periplasm]

251. Menaquinone 8 diffusion extracellular to periplasm
   Menaquinone 8 [extracellular] ⇌ Menaquinone 8 [periplasm]

252. Mn2+ diffusion extracellular to periplasm
   Mn2+ [extracellular] ⇌ Mn2+ [periplasm]

253. manganese transport in via proton symport, periplasmatic
   H+ [periplasm] + Mn2+ [periplasm] → H+ [cytoplasm] + Mn2+ [cytoplasm]

254. D-Mannitol diffusion extracellular to periplasm
   D-Mannitol [extracellular] ⇌ D-Mannitol [periplasm]

255. mannitol transport via PEP:Pyr PTS, periplasmatic
   D-Mannitol [periplasm] + Phosphoenolpyruvate [cytoplasm] → D-Mannitol 1-phosphate [cytoplasm] + Pyruvate [cytoplasm]

256. 3-(n-Morpholino)Propanesulfonic Acid diffusion extracellular to periplasm
   3-(n-Morpholino)Propanesulfonic Acid [extracellular] ⇌ 3-(n-Morpholino)Propanesulfonic Acid [periplasm]

257. MOPS transport via ABC system, periplasmatic
   ATP [cytoplasm] + H2O [cytoplasm] + 3-(n-Morpholino)Propanesulfonic Acid [periplasm] → ADP [cytoplasm] + H+ [cytoplasm] + 3-(n-Morpholino)Propanesulfonic Acid [cytoplasm] + phosphate [cytoplasm]

258. methanesulfonate diffusion extracellular to periplasm
   methanesulfonate [extracellular] ⇌ methanesulfonate [periplasm]

259. methanesulfonate transport via ABC system (periplasm), periplasmatic
   ATP [cytoplasm] + H2O [cytoplasm] + methanesulfonate [periplasm] → ADP [cytoplasm] + H+ [cytoplasm] + methanesulfonate [cytoplasm] + phosphate [cytoplasm]

260. Sodium diffusion extracellular to periplasm
   Sodium [extracellular] ⇌ Sodium [periplasm]

261. Sodium Proton Antiporter (H:Na Is 1:1), periplasmatic
   H+ [periplasm] + Sodium [cytoplasm] ⇌ H+ [cytoplasm] + Sodium [periplasm]

262. Nitrosochloramphenicol diffusion extracellular to periplasm
   Nitrosochloramphenicol [extracellular] ⇌ Nitrosochloramphenicol [periplasm]

263. Nitrosochloramphenicol transport, reversible, hypothetical reaction, periplasmatic
   Nitrosochloramphenicol [periplasm] ⇌ Nitrosochloramphenicol [cytoplasm]

264. Neoprontosil diffusion extracellular to periplasm
   Neoprontosil [extracellular] ⇌ Neoprontosil [periplasm]

265. Neoprontosil transport via proton symport, periplasmatic
   H+ [periplasm] + Neoprontosil [periplasm] ⇌ H+ [cytoplasm] + Neoprontosil [cytoplasm]

266. Transport of Ammonium ion, periplasmatic
   Ammonium [periplasm] ⇌ Ammonium [cytoplasm]

267. Ammonium diffusion extracellular to periplasm
   Ammonium [extracellular] ⇌ Ammonium [periplasm]

268. NMN diffusion extracellular to periplasm
   NMN [extracellular] ⇌ NMN [periplasm]

269. NMN permease, periplasmatic
   NMN [periplasm] → NMN [cytoplasm]

270. Nitrite diffusion extracellular to periplasm
   Nitrite [extracellular] ⇌ Nitrite [periplasm]

271. nitrite transport in via proton symport, reversible, periplasmatic
   H+ [periplasm] + Nitrite [periplasm] ⇌ H+ [cytoplasm] + Nitrite [cytoplasm]

272. nitrate transport in via nitrite antiport, periplasmatic
   Nitrite [cytoplasm] + Nitrate [periplasm] → Nitrite [periplasm] + Nitrate [cytoplasm]

273. Nitrate diffusion extracellular to periplasm
   Nitrate [extracellular] ⇌ Nitrate [periplasm]

274. nitrate transport via ABC system, periplasmatic, EC 3.6.3.26
   ATP [cytoplasm] + H2O [cytoplasm] + Nitrate [periplasm] → ADP [cytoplasm] + H+ [cytoplasm] + Nitrate [cytoplasm] + phosphate [cytoplasm]

275. nitrate transport in via proton symport, periplasmatic
   H+ [periplasm] + Nitrate [periplasm] → H+ [cytoplasm] + Nitrate [cytoplasm]

276. Nitrazepam, Benzalin, Neozepam diffusion extracellular to periplasm
   Nitrazepam, Benzalin, Neozepam [extracellular] ⇌ Nitrazepam, Benzalin, Neozepam [periplasm]

277. Nitrazepam transport, reversible, hypothetical reaction, periplasmatic
   Nitrazepam, Benzalin, Neozepam [periplasm] ⇌ Nitrazepam, Benzalin, Neozepam [cytoplasm]

278. O2 transport in via diffusion, periplasmatic
   O2 [periplasm] → O2 [cytoplasm]

279. O2 diffusion extracellular to periplasm
   O2 [extracellular] ⇌ O2 [periplasm]

280. octadecanoate (n-C18:0) diffusion extracellular to periplasm
   octadecanoate (n-C18:0) [extracellular] ⇌ octadecanoate (n-C18:0) [periplasm]

281. Octadecanoate transport via proton symport, periplasmatic
   H+ [periplasm] + octadecanoate (n-C18:0) [periplasm] → H+ [cytoplasm] + octadecanoate (n-C18:0) [cytoplasm]

282. Olsalazine diffusion extracellular to periplasm
   Olsalazine [extracellular] ⇌ Olsalazine [periplasm]

283. Olsalazine transport via proton symport, periplasmatic
   H+ [periplasm] + Olsalazine [periplasm] ⇌ H+ [cytoplasm] + Olsalazine [cytoplasm]

284. Oxalate secretion by diffusion, periplasmatic
   oxalate(2-) [cytoplasm] → oxalate(2-) [periplasm]

285. oxalate(2-) diffusion extracellular to periplasm
   oxalate(2-) [extracellular] ⇌ oxalate(2-) [periplasm]

286. Lead diffusion extracellular to periplasm
   Lead [extracellular] ⇌ Lead [periplasm]

287. Lead (Pb+2) ABC transporter, periplasmatic
   ATP [cytoplasm] + H2O [cytoplasm] + Lead [cytoplasm] → ADP [cytoplasm] + H+ [cytoplasm] + Lead [periplasm] + phosphate [cytoplasm]

288. Protoheme diffusion extracellular to periplasm
   Protoheme [extracellular] ⇌ Protoheme [periplasm]

289. Heme transport via ABC system, periplasmatic
   ATP [cytoplasm] + H2O [cytoplasm] + Protoheme [periplasm] → ADP [cytoplasm] + H+ [cytoplasm] + Protoheme [cytoplasm] + phosphate [cytoplasm]

290. L-phenylalanine diffusion extracellular to periplasm
   L-phenylalanine [extracellular] ⇌ L-phenylalanine [periplasm]

291. L-phenylalanine reversible transport via proton symport, periplasmatic
   H+ [periplasm] + L-phenylalanine [periplasm] ⇌ H+ [cytoplasm] + L-phenylalanine [cytoplasm]

292. keto-phenylpyruvate diffusion extracellular to periplasm
   keto-phenylpyruvate [extracellular] ⇌ keto-phenylpyruvate [periplasm]

293. Phenylpyruvate transport in via proton symport reversible, periplasmatic
   H+ [periplasm] + keto-phenylpyruvate [periplasm] ⇌ H+ [cytoplasm] + keto-phenylpyruvate [cytoplasm]

294. Pimelate diffusion extracellular to periplasm
   Pimelate [extracellular] ⇌ Pimelate [periplasm]

295. pimelate transport via diffusion, reversible, periplasmatic
   Pimelate [periplasm] ⇌ Pimelate [cytoplasm]

296. phosphate transport via ABC system, periplasmatic
   ATP [cytoplasm] + H2O [cytoplasm] + phosphate [periplasm] → ADP [cytoplasm] + H+ [cytoplasm] + 2 phosphate [cytoplasm]

297. PIt6b irreversible, periplasmatic
   H+ [periplasm] + phosphate [periplasm] → H+ [cytoplasm] + phosphate [cytoplasm]

298. PIt7ir, periplasmatic
   3 Sodium [periplasm] + phosphate [periplasm] → 3 Sodium [cytoplasm] + phosphate [cytoplasm]

299. hydrogenphosphate diffusion extracellular to periplasm
   phosphate [extracellular] ⇌ phosphate [periplasm]

300. (R)-Pantothenate diffusion extracellular to periplasm
   (R)-Pantothenate [extracellular] ⇌ (R)-Pantothenate [periplasm]

301. Pantothenate sodium symporter, periplasmatic
   Sodium [periplasm] + (R)-Pantothenate [periplasm] → Sodium [cytoplasm] + (R)-Pantothenate [cytoplasm]

302. Propionate transport via proton symport reversible, periplasmatic
   H+ [cytoplasm] + Propionate [cytoplasm] ⇌ H+ [periplasm] + Propionate [periplasm]

303. propionate diffusion extracellular to periplasm
   Propionate [extracellular] ⇌ Propionate [periplasm]

304. Diphosphate export via proton symport, periplasmatic
   H+ [cytoplasm] + Diphosphate [cytoplasm] → H+ [periplasm] + Diphosphate [periplasm]

305. Diphosphate diffusion extracellular to periplasm
   Diphosphate [extracellular] ⇌ Diphosphate [periplasm]

306. Prontosil diffusion extracellular to periplasm
   Prontosil [extracellular] ⇌ Prontosil [periplasm]

307. Prontosil transport via proton symport, periplasmatic
   H+ [periplasm] + Prontosil [periplasm] ⇌ H+ [cytoplasm] + Prontosil [cytoplasm]

308. L-proline diffusion extracellular to periplasm
   L-proline [extracellular] ⇌ L-proline [periplasm]

309. Transport of Proline via Pat4, periplasmatic
   L-proline [periplasm] ⇌ L-proline [cytoplasm]

310. L-proline transport via ABC system, periplasmatic
   ATP [cytoplasm] + H2O [cytoplasm] + L-proline [periplasm] → ADP [cytoplasm] + H+ [cytoplasm] + phosphate [cytoplasm] + L-proline [cytoplasm]

311. L proline transport in via proton symport, periplasmatic
   H+ [periplasm] + L-proline [periplasm] → H+ [cytoplasm] + L-proline [cytoplasm]

312. Na+/Proline-L Symporter, periplasmatic
   Sodium [periplasm] + L-proline [periplasm] → Sodium [cytoplasm] + L-proline [cytoplasm]

313. Putrescine diffusion extracellular to periplasm
   Putrescine [extracellular] ⇌ Putrescine [periplasm]

314. Putrescine-ABC transport, periplasmatic, EC 3.6.3.31
   ATP [cytoplasm] + H2O [cytoplasm] + Putrescine [periplasm] → ADP [cytoplasm] + H+ [cytoplasm] + phosphate [cytoplasm] + Putrescine [cytoplasm]

315. putrescine transport in via proton symport, periplasmatic
   H+ [periplasm] + Putrescine [periplasm] → H+ [cytoplasm] + Putrescine [cytoplasm]

316. pyruvate diffusion extracellular to periplasm
   Pyruvate [extracellular] ⇌ Pyruvate [periplasm]

317. Riboflavin diffusion extracellular to periplasm
   Riboflavin [extracellular] ⇌ Riboflavin [periplasm]

318. riboflavin transport in via proton symport reversible, periplasmatic
   H+ [periplasm] + Riboflavin [periplasm] ⇌ H+ [cytoplasm] + Riboflavin [cytoplasm]

319. D-ribose diffusion extracellular to periplasm
   D-ribose [extracellular] ⇌ D-ribose [periplasm]

320. D-ribose transport via ABC system, periplasmatic, EC 3.6.3.17
   ATP [cytoplasm] + H2O [cytoplasm] + D-ribose [periplasm] → ADP [cytoplasm] + H+ [cytoplasm] + phosphate [cytoplasm] + D-ribose [cytoplasm]

321. D-ribose transport out via ABC system, periplasmatic
   ATP [cytoplasm] + H2O [cytoplasm] + D-ribose [cytoplasm] → ADP [cytoplasm] + H+ [cytoplasm] + phosphate [cytoplasm] + D-ribose [periplasm]

322. Salicin diffusion extracellular to periplasm
   Salicin [extracellular] ⇌ Salicin [periplasm]

323. salicin transport via PEP:Pyr PTS, periplasmatic
   Phosphoenolpyruvate [cytoplasm] + Salicin [periplasm] → Pyruvate [cytoplasm] + Salicin 6-phosphate [cytoplasm]

324. Sulfanilamide diffusion extracellular to periplasm
   Sulfanilamide [extracellular] ⇌ Sulfanilamide [periplasm]

325. Sulfanilamide transport via proton symport, periplasmatic
   H+ [periplasm] + Sulfanilamide [periplasm] ⇌ H+ [cytoplasm] + Sulfanilamide [cytoplasm]

326. D-glucitol diffusion extracellular to periplasm
   D-glucitol [extracellular] ⇌ D-glucitol [periplasm]

327. D sorbitol transport via PEPPyr PTS, periplasmatic
   Phosphoenolpyruvate [cytoplasm] + D-glucitol [periplasm] → Pyruvate [cytoplasm] + D-Sorbitol 6-phosphate [cytoplasm]

328. D-serine diffusion extracellular to periplasm
   D-serine [extracellular] ⇌ D-serine [periplasm]

329. d_Serine transport via proton symport, periplasmatic
   H+ [periplasm] + D-serine [periplasm] ⇌ H+ [cytoplasm] + D-serine [cytoplasm]

330. L-serine diffusion extracellular to periplasm
   L-serine [extracellular] ⇌ L-serine [periplasm]

331. Major Facilitator (Mfs) Tcdb:2.A.18.8.1, periplasmatic
   H+ [periplasm] + L-serine [periplasm] → H+ [cytoplasm] + L-serine [cytoplasm]

332. Major Facilitator (Mfs) Tcdb:2.A.1.44.1, periplasmatic
   L-serine [periplasm] ⇌ L-serine [cytoplasm]

333. sulfate diffusion extracellular to periplasm
   sulfate [extracellular] ⇌ sulfate [periplasm]

334. sulfate transport in via proton symport, periplasmatic
   H+ [periplasm] + sulfate [periplasm] ⇌ H+ [cytoplasm] + sulfate [cytoplasm]

335. sulfate transport via ABC system, periplasmatic, EC 3.6.3.25
   ATP [cytoplasm] + H2O [cytoplasm] + sulfate [periplasm] → ADP [cytoplasm] + H+ [cytoplasm] + phosphate [cytoplasm] + sulfate [cytoplasm]

336. Spermidine diffusion extracellular to periplasm
   Spermidine [extracellular] ⇌ Spermidine [periplasm]

337. spermidine transport via ABC system, periplasmatic, EC 3.6.3.31
   ATP [cytoplasm] + H2O [cytoplasm] + Spermidine [periplasm] → ADP [cytoplasm] + H+ [cytoplasm] + phosphate [cytoplasm] + Spermidine [cytoplasm]

338. Sulfasalazine diffusion extracellular to periplasm
   Sulfasalazine [extracellular] ⇌ Sulfasalazine [periplasm]

339. Sulfasalazine transport via proton symport, periplasmatic
   H+ [periplasm] + Sulfasalazine [periplasm] ⇌ H+ [cytoplasm] + Sulfasalazine [cytoplasm]

340. Succinate diffusion extracellular to periplasm
   Succinate [extracellular] ⇌ Succinate [periplasm]

341. succinate transport via proton symport (2 H), periplasmatic
   2 H+ [periplasm] + Succinate [periplasm] → 2 H+ [cytoplasm] + Succinate [cytoplasm]

342. Succinate transport via diffusion, periplasmatic
   Succinate [cytoplasm] ⇌ Succinate [periplasm]

343. Sucrose diffusion extracellular to periplasm
   Sucrose [extracellular] ⇌ Sucrose [periplasm]

344. sucrose transport via PEP:Pyr PTS, periplasmatic
   Phosphoenolpyruvate [cytoplasm] + Sucrose [periplasm] → Pyruvate [cytoplasm] + Sucrose 6-phosphate [cytoplasm]

345. sulfoacetate diffusion extracellular to periplasm
   sulfoacetate [extracellular] ⇌ sulfoacetate [periplasm]

346. sulfoacetate transport via ABC system, periplasmatic
   ATP [cytoplasm] + H2O [cytoplasm] + sulfoacetate [periplasm] → ADP [cytoplasm] + H+ [cytoplasm] + phosphate [cytoplasm] + sulfoacetate [cytoplasm]

347. Sulfapyridine diffusion extracellular to periplasm
   Sulfapyridine [extracellular] ⇌ Sulfapyridine [periplasm]

348. Sulfapyridine transport via proton symport, periplasmatic
   H+ [periplasm] + Sulfapyridine [periplasm] ⇌ H+ [cytoplasm] + Sulfapyridine [cytoplasm]

349. 1,2,4-Triaminobenzene diffusion extracellular to periplasm
   1,2,4-Triaminobenzene [extracellular] ⇌ 1,2,4-Triaminobenzene [periplasm]

350. 1 2 4-Triaminobenzene transport via proton symport, periplasmatic
   H+ [periplasm] + 1,2,4-Triaminobenzene [periplasm] ⇌ H+ [cytoplasm] + 1,2,4-Triaminobenzene [cytoplasm]

351. Taurine diffusion extracellular to periplasm
   Taurine [extracellular] ⇌ Taurine [periplasm]

352. taurine transport via ABC system, periplasmatic, EC 3.6.3.36
   ATP [cytoplasm] + H2O [cytoplasm] + Taurine [periplasm] → ADP [cytoplasm] + H+ [cytoplasm] + phosphate [cytoplasm] + Taurine [cytoplasm]

353. Thiamin diffusion extracellular to periplasm
   Thiamin [extracellular] ⇌ Thiamin [periplasm]

354. thiamine transport via ABC system, periplasmatic
   ATP [cytoplasm] + H2O [cytoplasm] + Thiamin [periplasm] → ADP [cytoplasm] + H+ [cytoplasm] + phosphate [cytoplasm] + Thiamin [cytoplasm]

355. Thiamine Transport in via Proton Antiport, periplasmatic
   H+ [cytoplasm] + Thiamin [periplasm] ⇌ H+ [periplasm] + Thiamin [cytoplasm]

356. Trehalose diffusion extracellular to periplasm
   Trehalose [extracellular] ⇌ Trehalose [periplasm]

357. trehalose transport via PEP:Pyr PTS, periplasmatic, EC 2.7.1.69
   Phosphoenolpyruvate [cytoplasm] + Trehalose [periplasm] → Pyruvate [cytoplasm] + alpha,alpha-Trehalose 6-phosphate [cytoplasm]

358. L-tryptophan diffusion extracellular to periplasm
   L-tryptophan [extracellular] ⇌ L-tryptophan [periplasm]

359. L-tryptophan reversible transport via proton symport, periplasmatic
   H+ [periplasm] + L-tryptophan [periplasm] ⇌ H+ [cytoplasm] + L-tryptophan [cytoplasm]

360. thiosulfate(2-) diffusion extracellular to periplasm
   thiosulfate(2-) [extracellular] ⇌ thiosulfate(2-) [periplasm]

361. thiosulfate transport via ABC system, periplasmatic, EC 3.6.3.25
   ATP [cytoplasm] + H2O [cytoplasm] + thiosulfate(2-) [periplasm] → ADP [cytoplasm] + H+ [cytoplasm] + phosphate [cytoplasm] + thiosulfate(2-) [cytoplasm]

362. tetradecanoate (n-C14:0) diffusion extracellular to periplasm
   tetradecanoate (n-C14:0) [extracellular] ⇌ tetradecanoate (n-C14:0) [periplasm]

363. Tetradecanoate transport via proton symport, periplasmatic
   H+ [periplasm] + tetradecanoate (n-C14:0) [periplasm] → H+ [cytoplasm] + tetradecanoate (n-C14:0) [cytoplasm]

364. L-tyrosine diffusion extracellular to periplasm
   L-tyrosine [extracellular] ⇌ L-tyrosine [periplasm]

365. L-tyrosine reversible transport via proton symport, periplasmatic
   H+ [periplasm] + L-tyrosine [periplasm] ⇌ H+ [cytoplasm] + L-tyrosine [cytoplasm]

366. uracil diffusion extracellular to periplasm
   uracil [extracellular] ⇌ uracil [periplasm]

367. uracil transport in via proton symport, periplasmatic
   H+ [periplasm] + uracil [periplasm] → H+ [cytoplasm] + uracil [cytoplasm]

368. Urea diffusion extracellular to periplasm
   Urea [extracellular] ⇌ Urea [periplasm]

369. Urea Transport via Facilitate Diffusion, periplasmatic
   Urea [periplasm] ⇌ Urea [cytoplasm]

370. L-valine diffusion extracellular to periplasm
   L-valine [extracellular] ⇌ L-valine [periplasm]

371. L-valine transport via ABC system, periplasmatic
   ATP [cytoplasm] + H2O [cytoplasm] + L-valine [periplasm] → ADP [cytoplasm] + H+ [cytoplasm] + phosphate [cytoplasm] + L-valine [cytoplasm]

372. L-valine reversible transport via proton symport, periplasmatic
   H+ [periplasm] + L-valine [periplasm] ⇌ H+ [cytoplasm] + L-valine [cytoplasm]

373. L-Valine Transport in via Sodium Symport, periplasmatic
   Sodium [periplasm] + L-valine [periplasm] → Sodium [cytoplasm] + L-valine [cytoplasm]

374. Xanthine diffusion extracellular to periplasm
   Xanthine [extracellular] ⇌ Xanthine [periplasm]

375. xanthine transport in via proton symport, periplasmatic
   H+ [periplasm] + Xanthine [periplasm] → H+ [cytoplasm] + Xanthine [cytoplasm]

Subsystem: Transport, periplasmatic